One subsystem of AGORA2 Pseudomonas aeruginosa E2, a genome-scale metabolic model of Pseudomonas aeruginosa E2, version 2.01: 14 reactions and 27 genes.
Reactions are grouped by the subsystem they have in other AGORA2 strains.

1. acyl-CoA dehydrogenase (hexanoyl-CoA), EC 1.3.8.1
   H+ + trans-Hex-2-enoyl-CoA + NADH <=> Hexanoyl-CoA (n-C6:0CoA) + NAD+  (cytoplasm)
   Genes: P998_RS13900 or P998_RS15060 or P998_RS20705 or P998_RS18265 or P998_RS16540

2. (R)-3-Hydroxybutanoate:NAD+ oxidoreductase, EC 1.1.1.30
   (R)-3-hydroxybutyrate + NAD+ <=> Acetoacetate + H+ + NADH  (cytoplasm)
   Genes: P998_RS18325 or WP_003144351.1

3. R R butanediol dehydrogenase, EC 1.1.1.4
   R R 2 3 Butanediol + NAD+ <=> (R)-Acetoin + H+ + NADH  (cytoplasm)
   Genes: P998_RS07230

4. acetoin dehydrogenase complex, EC 2.3.1.190
   (R)-Acetoin + CoA + NAD+ <=> Acetaldehyde + Acetyl-CoA + H+ + NADH  (cytoplasm)
   Genes: P998_RS07240 and P998_RS07235 and P998_RS07245 and unknown gene

5. Acetyl-CoA:butyrate-CoA transferase, EC 2.8.3.8
   Acetyl-CoA + Butyrate => Acetate + Butanoyl-CoA  (cytoplasm)

6. acyl-CoA dehydrogenase (butanoyl-CoA), EC 1.3.8.1
   crotonoyl-CoA(4-) + H+ + NADH <=> Butanoyl-CoA + NAD+  (cytoplasm)
   Genes: P998_RS13900 or P998_RS16540 or P998_RS20705 or P998_RS18265 or P998_RS15060 or P998_RS32580 or P998_RS15120 or P998_RS26500 or P998_RS15395 or P998_RS20220

7. acyl-CoA dehydrogenase (butanoyl-CoA)
   Butanoyl-CoA + FAD => crotonoyl-CoA(4-) + FADH2  (cytoplasm)

8. glutaryl-CoA dehydrogenase, EC 1.3.8.6
   FAD + glutaryl-CoA(5-) + H+ => crotonoyl-CoA(4-) + CO2 + FADH2  (cytoplasm)
   Genes: WP_003084682.1 or P998_RS29560

9. Hydroxymethylglutaryl-CoA lyase, EC 4.1.3.4
   Hydroxymethylglutaryl-CoA => Acetoacetate + Acetyl-CoA  (cytoplasm)
   Genes: P998_RS18285 or WP_003088593.1

10. acetoacetyl-CoA reductase reversible
   Acetoacetyl-CoA + H+ + NADPH => (S)-3-hydroxybutanoyl-CoA(4-) + NADP+  (cytoplasm)
   Genes: P998_RS20235 or P998_RS34105 or P998_RS34105 or P998_RS20235

11. (S)-3-Hydroxybutanoyl-coa[c] 3-epimerase, EC 5.1.2.3
   (S)-3-hydroxybutanoyl-CoA(4-) <=> (R)-3-hydroxybutanoyl-CoA(4-)  (cytoplasm)
   Genes: P998_RS19680 or P998_RS12885 or P998_RS27590 or P998_RS27590 or P998_RS12885 or P998_RS19680

12. (S,S)-Butane-2,3-diol:NAD+ oxidoreductase, EC 1.1.1.76
   (S,S)-2,3-Butanediol + NAD+ <=> (S)-Acetoin + H+ + NADH  (cytoplasm)
   Genes: P998_RS07230

13. succinate-semialdehyde dehydrogenase (NAD), reversible, EC 1.2.1.16, 1.2.1.24
   H2O + NAD+ + Succinic semialdehyde <=> 2 H+ + NADH + Succinate  (cytoplasm)
   Genes: P998_RS27335 or WP_003116510.1

14. succinate-semialdehyde dehydrogenase (NADP), reversible, EC 1.2.1.16
   H2O + NADP+ + Succinic semialdehyde <=> 2 H+ + NADPH + Succinate  (cytoplasm)
   Genes: P998_RS27335

Subsystem: Butanoate metabolism